One subsystem of output_orthofinder_from_UTI89 (PaulineGHG/aucomana), a genome-scale metabolic model of an organism or community that the file does not name: 8 reactions and 27 genes.

- ATP + acetate <=> ADP + acetyl phosphate in the cytosol. acetate kinase, encoded by (ECIAI1_3264) or (ECIAI1_2371).
- phosphate + acetyl-CoA <=> acetyl phosphate + coenzyme A in the cytosol. phosphate acetyltransferase, encoded by (ECIAI1_2506) or (ECIAI1_2372).
- H+ + formate => CO2 + H2 in the cytosol. formate hydrogenlyase subunit 7, encoded by (ECIAI1_2817) or (ECIAI1_2818) or (ECIAI1_2815) or (ECIAI1_2816) or (ECIAI1_2813) or (ECIAI1_2814).
- (S)-malate <=> H2O + fumarate in the cytosol. fumarate hydratase class I, anaerobic, encoded by (ECIAI1_1662) or (ECIAI1_4352) or (ECIAI1_1663).
- a menaquinol + fumarate <=> a menaquinone + succinate in the cytosol. fumarate reductase 13 kDa hydrophobic protein, encoded by (ECIAI1_4391) or (ECIAI1_4388) or (ECIAI1_4389) or (ECIAI1_4390).
- (S)-malate + NAD+ <=> oxaloacetate + NADH + H+ in the cytosol. hypothetical oxidoreductase YbiC, encoded by (ECIAI1_0839) or (ECIAI1_2294) or (ECIAI1_1483) or (ECIAI1_3378) or (ECIAI1_3742).
- (R)-methylmalonyl-CoA <=> succinyl-CoA in the cytosol. putative conserved protein, encoded by ECIAI1_3037.
- formate + acetyl-CoA <=> pyruvate + coenzyme A in the cytosol. hypothetical protein, encoded by (ECIAI1_4159) or (ECIAI1_0943) or (ECIAI1_4159) or (ECIAI1_0862) or (ECIAI1_3263).

Genes: ECIAI1_3264, ECIAI1_2371, ECIAI1_2817, ECIAI1_2818, ECIAI1_2815, ECIAI1_2816, ECIAI1_2813, ECIAI1_2814, ECIAI1_1662, ECIAI1_4352, ECIAI1_1663, ECIAI1_0839, ECIAI1_2294, ECIAI1_1483, ECIAI1_3378, ECIAI1_3742, ECIAI1_3037, ECIAI1_2506, ECIAI1_2372, ECIAI1_4159, ECIAI1_0943, ECIAI1_0862, ECIAI1_3263, ECIAI1_4391, ECIAI1_4388, ECIAI1_4389, ECIAI1_4390

Subsystem: (S)-lactate fermentation to propanoate, acetate and hydrogen